One subsystem of 1174_or_mb1_mdr_rdr_dp_mb2_lib_bz_fix (JorgeAEP/JorgeEspejel_MasterThesis), a genome-scale metabolic model of an organism or community that the file does not name: 43 reactions and 43 genes.
The model file names no subsystems; reactions are grouped by the subsystem or pathway that their identifiers have in BiGG, VMH, KEGG or MetaCyc, so a group may be only a fragment of its pathway.

reaction | equation | compartment | EC | gene rule | PMID
3-hydroxyacyl-[acyl-carrier-protein] dehydratase (n-C14:0) | (R)-3-Hydroxytetradecanoyl-[acyl-carrier protein] -> H2O + Trans-Tetradec-2-enoyl-[acyl-carrier protein] | cytosol | 2.3.1.-, 2.3.1.85, 2.3.1.86, 4.2.1.59, 4.2.1.61 | CMLODL_03012 | -
Enoyl-[acyl-carrier-protein] reductase (NADH) (n-C14:0) | H+ + NADH + Trans-Tetradec-2-enoyl-[acyl-carrier protein] -> Myristoyl-ACP (n-C14:0ACP) + NAD+ | cytosol | 2.3.1.- | CMLODL_02594 | -
Enoyl-[acyl-carrier-protein] reductase (NADPH) (n-C14:0) | H+ + NADPH + Trans-Tetradec-2-enoyl-[acyl-carrier protein] -> Myristoyl-ACP (n-C14:0ACP) + NADP+ | cytosol | 2.3.1.86 | CMLODL_02594 | -
3-oxoacyl-[acyl-carrier-protein] reductase (n-C4:0) | Acetoacetyl-ACP + H+ + NADPH <-> (3R)-3-Hydroxyacyl-[acyl-carrier protein] + NADP+ | cytosol | 1.1.1.100 | CMLODL_00862 or CMLODL_02739 or CMLODL_02906 or CMLODL_03841 or CMLODL_05532 | -
3-hydroxyacyl-[acyl-carrier-protein] dehydratase (n-C4:0) | (3R)-3-Hydroxyacyl-[acyl-carrier protein] -> But-2-enoyl-[acyl-carrier protein] + H2O | cytosol | 4.2.1.58 | CMLODL_03012 | -
Acyl-[acyl-carrier-protein] synthetase  (n-C18:1) | Acyl carrier protein + ATP + Octadecenoate (n-C18:1) -> AMP + Cis-octadec-11-enoyl-[acyl-carrier protein] (n-C18:1) + Diphosphate | cytosol | - | CMLODL_03840 | -
D-alanine-D-alanine ligase (reversible) | 2 D-Alanine + ATP <-> ADP + D-Alanyl-D-alanine + H+ + Phosphate | cytosol | 6.3.2.4 | CMLODL_04249 | -
UDP-N-acetylmuramoyl-L-alanyl-D-glutamyl-meso-2,6-diaminopimeloyl-D-alanyl-D-alanine synthetase | D-Alanyl-D-alanine + ATP + UDP-N-acetylmuramoyl-L-alanyl-D-gamma-glutamyl-meso-2,6-diaminopimelate -> ADP + H+ + Phosphate + UDP-N-acetylmuramoyl-L-alanyl-D-glutamyl-meso-2,6-diaminopimeloyl-D-alanyl-D-alanine | cytosol | 6.3.2.10 | CMLODL_04255 | -
Phospho-N-acetylmuramoyl-pentapeptide-transferase (meso-2,6-diaminopimelate) | Undecaprenyl phosphate + UDP-N-acetylmuramoyl-L-alanyl-D-glutamyl-meso-2,6-diaminopimeloyl-D-alanyl-D-alanine -> Undecaprenyl-diphospho-N-acetylmuramoyl-L-alanyl-D-glutamyl-meso-2,6-diaminopimeloyl-D-alanyl-D-alanine + UMP | cytosol | 2.7.8.13 | CMLODL_04254 | -
UDP-N-acetylglucosamine-N-acetylmuramyl-(pentapeptide)pyrophosphoryl-undecaprenol N-acetylglucosamine transferase | UDP-N-acetyl-D-glucosamine + Undecaprenyl-diphospho-N-acetylmuramoyl-L-alanyl-D-glutamyl-meso-2,6-diaminopimeloyl-D-alanyl-D-alanine -> H+ + Undecaprenyl-diphospho-N-acetylmuramoyl-(N-acetylglucosamine)-L-ala-D-glu-meso-2,6-diaminopimeloyl-D-ala-D-ala + UDP | cytosol | 2.4.1.227 | CMLODL_04251 | -
Ethanolamine ammonia-lyase | Ethanolamine -> Acetaldehyde + Ammonium | cytosol | 4.3.1.7 | CMLODL_04919 or (CMLODL_04919 and CMLODL_04920) | -
Fatty-acid-CoA ligase (decanoate transport via vectoral Co-A coupling) | ATP [cytosol] + CoA [cytosol] + Decanoate (n-C10:0) [periplasm] + H+ [periplasm] -> AMP [cytosol] + Decanoyl-CoA (n-C10:0CoA) [cytosol] + H+ [cytosol] + Diphosphate [cytosol] | several | - | CMLODL_00938 or CMLODL_01776 or CMLODL_02414 or CMLODL_02790 or CMLODL_03546 or CMLODL_04980 or CMLODL_05090 or CMLODL_05470 or CMLODL_05540 | -
Fatty-acid-CoA ligase (dodecanoate transport via vectoral Co-A coupling) | ATP [cytosol] + CoA [cytosol] + Dodecanoate (n-C12:0) [periplasm] + H+ [periplasm] -> AMP [cytosol] + Dodecanoyl-CoA (n-C12:0CoA) [cytosol] + H+ [cytosol] + Diphosphate [cytosol] | several | - | CMLODL_00938 or CMLODL_01776 or CMLODL_02414 or CMLODL_02790 or CMLODL_03546 or CMLODL_04980 or CMLODL_05090 or CMLODL_05470 or CMLODL_05540 | -
Fatty-acid-CoA ligase (tetradecanoate transport via vectoral Co-A coupling) | ATP [cytosol] + CoA [cytosol] + H+ [periplasm] + Tetradecanoate (n-C14:0) [periplasm] -> AMP [cytosol] + H+ [cytosol] + Diphosphate [cytosol] + Tetradecanoyl-CoA (n-C14:0CoA) [cytosol] | several | - | CMLODL_00938 or CMLODL_01776 or CMLODL_02414 or CMLODL_02790 or CMLODL_03546 or CMLODL_04980 or CMLODL_05090 or CMLODL_05470 or CMLODL_05540 | -
Fatty-acid-CoA thioesterase (tetradecanoate) | H2O + Tetradecanoyl-CoA (n-C14:0CoA) -> CoA + H+ + Tetradecanoate (n-C14:0) | cytosol | 3.1.2.2 | CMLODL_04912 | -
Acyl-[acyl-carrier-protein] synthetase (n-C14:0) | Acyl carrier protein + ATP + Tetradecanoate (n-C14:0) -> AMP + Myristoyl-ACP (n-C14:0ACP) + Diphosphate | cytosol | 6.2.1.20 | CMLODL_03840 | -
Fatty-acid-CoA ligase (tetradecenoate transport via vectoral Co-A coupling) | ATP [cytosol] + CoA [cytosol] + H+ [periplasm] + Tetradecenoate (n-C14:1) [periplasm] -> AMP [cytosol] + H+ [cytosol] + Diphosphate [cytosol] + Tetradecenoyl-CoA (n-C14:1CoA) [cytosol] | several | - | CMLODL_00938 or CMLODL_01776 or CMLODL_02414 or CMLODL_02790 or CMLODL_03546 or CMLODL_04980 or CMLODL_05090 or CMLODL_05470 or CMLODL_05540 | -
Fatty-acid-CoA thioesterase (tetradecenoate) | H2O + Tetradecenoyl-CoA (n-C14:1CoA) -> CoA + H+ + Tetradecenoate (n-C14:1) | cytosol | - | - | -
Fatty-acid-CoA ligase (hexadecanoate transport via vectoral Co-A coupling) | ATP [cytosol] + CoA [cytosol] + H+ [periplasm] + Hexadecanoate (n-C16:0) [periplasm] -> AMP [cytosol] + H+ [cytosol] + Palmitoyl-CoA (n-C16:0CoA) [cytosol] + Diphosphate [cytosol] | several | - | CMLODL_00938 or CMLODL_01776 or CMLODL_02414 or CMLODL_02790 or CMLODL_03546 or CMLODL_04980 or CMLODL_05090 or CMLODL_05470 or CMLODL_05540 | -
Fatty-acid-CoA thioesterase (hexadecanoate) | H2O + Palmitoyl-CoA (n-C16:0CoA) -> CoA + H+ + Hexadecanoate (n-C16:0) | cytosol | 3.1.2.2, 3.1.2.22 | CMLODL_04912 | -
Acyl-[acyl-carrier-protein] synthetase  (n-C16:0) | Acyl carrier protein + ATP + Hexadecanoate (n-C16:0) -> AMP + Palmitoyl-ACP (n-C16:0ACP) + Diphosphate | cytosol | 6.2.1.20 | CMLODL_03840 | -
Fatty-acid-CoA ligase (hexadecenoate transport via vectoral Co-A coupling) | ATP [cytosol] + CoA [cytosol] + H+ [periplasm] + Hexadecenoate (n-C16:1) [periplasm] -> AMP [cytosol] + H+ [cytosol] + Hexadecenoyl-CoA (n-C16:1CoA) [cytosol] + Diphosphate [cytosol] | several | - | CMLODL_00938 or CMLODL_01776 or CMLODL_02414 or CMLODL_02790 or CMLODL_03546 or CMLODL_04980 or CMLODL_05090 or CMLODL_05470 or CMLODL_05540 | -
Fatty-acid-CoA thioesterase (hexadecenoate) | H2O + Hexadecenoyl-CoA (n-C16:1CoA) -> CoA + H+ + Hexadecenoate (n-C16:1) | cytosol | - | CMLODL_04912 | -
Fatty-acid-CoA ligase (octadecanoate transport via vectoral Co-A coupling) | ATP [cytosol] + CoA [cytosol] + H+ [periplasm] + Octadecanoate (n-C18:0) [periplasm] -> AMP [cytosol] + H+ [cytosol] + Diphosphate [cytosol] + Stearoyl-CoA (n-C18:0CoA) [cytosol] | several | - | CMLODL_00938 or CMLODL_01776 or CMLODL_02414 or CMLODL_02790 or CMLODL_03546 or CMLODL_04980 or CMLODL_05090 or CMLODL_05470 or CMLODL_05540 | -
Fatty-acid-CoA ligase (octadecenoate transport via vectoral Co-A coupling) | ATP [cytosol] + CoA [cytosol] + H+ [periplasm] + Octadecenoate (n-C18:1) [periplasm] -> AMP [cytosol] + H+ [cytosol] + Octadecenoyl-CoA (n-C18:1CoA) [cytosol] + Diphosphate [cytosol] | several | - | CMLODL_00938 or CMLODL_01776 or CMLODL_02414 or CMLODL_02790 or CMLODL_03546 or CMLODL_04980 or CMLODL_05090 or CMLODL_05470 or CMLODL_05540 | -
Fatty-acid-CoA ligase (hexanoate transport via vectoral Co-A coupling) | ATP [cytosol] + CoA [cytosol] + H+ [periplasm] + Hexanoate (n-C6:0) [periplasm] -> AMP [cytosol] + H+ [cytosol] + Hexanoyl-CoA (n-C6:0CoA) [cytosol] + Diphosphate [cytosol] | several | - | CMLODL_00938 or CMLODL_01776 or CMLODL_02414 or CMLODL_02790 or CMLODL_03546 or CMLODL_04980 or CMLODL_05090 or CMLODL_05470 or CMLODL_05540 | -
Fatty-acid-CoA thioesterase (hexanoate) | H2O + Hexanoyl-CoA (n-C6:0CoA) -> CoA + H+ + Hexanoate (n-C6:0) | cytosol | - | - | -
Fatty-acid-CoA ligase (octanoate transport via vectoral Co-A coupling) | ATP [cytosol] + CoA [cytosol] + H+ [periplasm] + Octanoate (n-C8:0) [periplasm] -> AMP [cytosol] + H+ [cytosol] + Octanoyl-CoA (n-C8:0CoA) [cytosol] + Diphosphate [cytosol] | several | - | CMLODL_00938 or CMLODL_01776 or CMLODL_02414 or CMLODL_02790 or CMLODL_03546 or CMLODL_04980 or CMLODL_05090 or CMLODL_05470 or CMLODL_05540 | -
Glucosamine-1-phosphate N-acetyltransferase | Acetyl-CoA + D-Glucosamine 1-phosphate -> N-Acetyl-D-glucosamine 1-phosphate + CoA + H+ | cytosol | 2.3.1.157, 2.3.1.4 | CMLODL_00056 or CMLODL_04547 | -
UDP-N-acetylglucosamine diphosphorylase | N-Acetyl-D-glucosamine 1-phosphate + H+ + UTP -> Diphosphate + UDP-N-acetyl-D-glucosamine | cytosol | 2.7.7.23 | CMLODL_00056 or CMLODL_04547 | -
UDP-N-acetylglucosamine 1-carboxyvinyltransferase | Phosphoenolpyruvate + UDP-N-acetyl-D-glucosamine -> Phosphate + UDP-N-acetyl-3-O-(1-carboxyvinyl)-D-glucosamine | cytosol | 2.5.1.7 | CMLODL_00668 | -
UDP-N-acetylenolpyruvoylglucosamine reductase | H+ + NADPH + UDP-N-acetyl-3-O-(1-carboxyvinyl)-D-glucosamine -> NADP+ + UDP-N-acetylmuramate | cytosol | 1.3.1.98 | CMLODL_01349 or CMLODL_04845 | -
UDP-N-acetylmuramoyl-L-alanine synthetase | L-Alanine + ATP + UDP-N-acetylmuramate -> ADP + H+ + Phosphate + UDP-N-acetylmuramoyl-L-alanine | cytosol | 6.3.2.8 | CMLODL_04217 or CMLODL_04250 | -
UDP-N-acetylmuramoyl-L-alanyl-D-glutamate synthetase | ATP + D-Glutamate + UDP-N-acetylmuramoyl-L-alanine -> ADP + H+ + Phosphate + UDP-N-acetylmuramoyl-L-alanyl-D-glutamate | cytosol | 6.3.2.9 | CMLODL_04253 | -
UDP-N-acetylmuramoyl-L-alanyl-D-glutamyl-meso-2,6-diaminopimelate synthetase | Meso-2,6-Diaminoheptanedioate + ATP + UDP-N-acetylmuramoyl-L-alanyl-D-glutamate -> ADP + H+ + Phosphate + UDP-N-acetylmuramoyl-L-alanyl-D-gamma-glutamyl-meso-2,6-diaminopimelate | cytosol | 6.3.2.13 | CMLODL_04256 | -
UTP-glucose-1-phosphate uridylyltransferase (irreversible) | D-Glucose 1-phosphate + H+ + UTP -> Diphosphate + UDPglucose | cytosol | 2.7.7.64, 2.7.7.9 | CMLODL_03849 | -
Glutamine-fructose-6-phosphate transaminase | D-Fructose 6-phosphate + L-Glutamine -> D-Glucosamine 6-phosphate + L-Glutamate | cytosol | 2.6.1.16 | CMLODL_04544 | -
Phosphoglucosamine mutase | D-Glucosamine 1-phosphate <-> D-Glucosamine 6-phosphate | cytosol | 5.4.2.10 | CMLODL_01429 or CMLODL_02460 | -
Glutamate racemase | D-Glutamate <-> L-Glutamate | cytosol | 5.1.1.3 | CMLODL_02337 or CMLODL_04641 | -
Myo-inositol 1-phosphatase | H2O + 1D-myo-Inositol 1-phosphate -> Myo-Inositol + Phosphate | cytosol | 3.1.3.25 | CMLODL_03400 | -
Undecaprenyl-diphosphatase | H2O + Undecaprenyl diphosphate -> H+ + Phosphate + Undecaprenyl phosphate | cytosol | - | CMLODL_01611 or CMLODL_02584 | -
GDP-mannose phyrophosphatase | GDP-D-mannose + H2O -> GMP + 2 H+ + D-Mannose 1-phosphate | cytosol | 3.6.1.-, 3.6.1.21 | - | -
Mannose-1-phosphate guanylyltransferase (GDP) | GDP + H+ + D-Mannose 1-phosphate -> GDP-D-mannose + Phosphate | cytosol | 2.7.7.22 | CMLODL_03850 | -

Subsystem: Cell Envelope Biosynthesis